Nostoc-punctiforme (paromita98/RECONSTRUCTION-OF-GENOME-SCALE-METABOLIC-MODEL): 6-hydroxymethyl-dihydropterin diphosphate biosynthesis II (Methanocaldococcus)
Organism: Nostoc punctiforme
3 reactions.

1. 2-amino-4-hydroxy-6-(D-erythro-1,2,3-trihydroxypropyl)-7,8-dihydropteridine glycolaldehyde-lyase (rxn02504_c0), EC 4.1.2.25
   Dihydroneopterin → Glycolaldehyde + 6-hydroxymethyl dihydropterin  (cytosol)
   MetaNetX MNXR97415

2. ATP:2-amino-4-hydroxy-6-hydroxymethyl-7,8-dihydropteridine 6'-pyrophosphotransferase (rxn02503_c0), EC 2.7.6.3
   ATP + 6-hydroxymethyl dihydropterin → H+ + AMP + 2-Amino-4-hydroxy-6-hydroxymethyl-7-8-dihydropteridinediphosphate  (cytosol)
   KEGG R03503; MetaNetX MNXR100694

3. 2-amino-4-hydroxy-6-hydroxymethyldihydropteridine diphosphokinase (rxn45543_c0), EC 2.7.6.3
   ATP + 2-amino-6-[1-hydroxyethyl]-7-methyl-7,8-dihydropterin → 2 H+ + AMP + [1-(2-amino-7-methyl-4-oxo-7,8-dihydro-3H-pteridin-6-yl)]ethyl diphosphate  (cytosol)